One subsystem of 904144.3 (emmamglass/Gardnerella_Pangenome), a genome-scale metabolic model of Gardnerella greenwoodii 101: 19 reactions and 22 genes.
The model file names no subsystems; reactions are grouped by the subsystem or pathway that their identifiers have in BiGG, VMH, KEGG or MetaCyc, so a group may be only a fragment of its pathway.
Gene identifiers with a prefix, such as gvg:HMPREF0421_20388, appear to be sequence matches in KEGG and can belong to other species.

1. Phosphoglucomutase, EC 5.4.2.2, 5.4.2.5
   Glucose-1-phosphate <=> D-glucose-6-phosphate  (cytosol)
   Genes: gvg:HMPREF0421_20388 or salx:SALLE_v1c03860

2. Glucose-6-Phosphate Isomerase, EC 5.1.3.15, 5.3.1.9
   D-glucose-6-phosphate <=> beta-D-Glucose 6-phosphate  (cytosol)
   Genes: gva:HMPREF0424_0343

3. Glucose-6-Phosphate Isomerase, EC 5.3.1.9
   beta-D-Glucose 6-phosphate <=> D-fructose-6-phosphate  (cytosol)
   Genes: gva:HMPREF0424_0343

4. Glucokinase, EC 2.7.1.1, 2.7.1.2
   ATP + beta-D-Glucose <=> ADP + H+ + beta-D-Glucose 6-phosphate  (cytosol)
   Genes: gvh:HMPREF9231_0053

5. Polyphosphate:D-glucose 6-phosphotransferase, EC 2.7.1.63
   beta-D-Glucose => beta-D-Glucose 6-phosphate  (cytosol)
   Genes: gva:HMPREF0424_0820

6. 2-Phospho-D-glycerate 2,3-phosphomutase, EC 5.4.2.1, 5.4.2.11, 5.4.2.12
   3-Phosphoglycerate <=> 2-Phospho-D-glycerate  (cytosol)
   Genes: mib:UY43_C0001G0586 or dch:SY84_00620 or gvg:HMPREF0421_20538 or bcho:BcFMB_06125 or btp:D805_1366

7. 14-3-2-protein, EC 4.2.1.11
   2-Phospho-D-glycerate <=> H2O + Phosphoenolpyruvate  (cytosol)
   Genes: gva:HMPREF0424_0662

8. ATP:pyruvate 2-O-phosphotransferase, EC 2.7.1.40
   ADP + Phosphoenolpyruvate + H+ <=> ATP + Pyruvate  (cytosol)
   Genes: gva:HMPREF0424_0607

9. pyruvate dehydrogenase E1 component alpha subunit, EC 1.2.4.1, 2.2.1.6, 4.1.1.1
   Pyruvate + TPP + H+ => CO2 + 2-Hydroxyethyl-ThPP  (cytosol)
   Genes: gva:HMPREF0424_1043

10. (S)-Lactate:NAD+ oxidoreductase, EC 1.1.1.27
   L-Lactate + NAD <=> NADH + Pyruvate + H+  (cytosol)
   Genes: gva:HMPREF0424_0663

11. 1,6-Diphosphofructose aldolase, EC 4.1.2.13
   1,6-di-O-phosphonato-beta-D-fructofuranose <=> Glycerone-phosphate + Glyceraldehyde3-phosphate  (cytosol)
   Genes: gva:HMPREF0424_0114

12. Triosephosphate Isomerase, EC 5.3.1.1
   Glyceraldehyde3-phosphate <=> Glycerone-phosphate  (cytosol)
   Genes: gva:HMPREF0424_0907 or tgy:X802_05030

13. 3-phosphoglyceraldehyde dehydrogenase, EC 1.2.1.12, 1.2.1.59
   NAD + Phosphate + Glyceraldehyde3-phosphate <=> NADH + H+ + 1,3-Bisphospho-D-glycerate  (cytosol)
   Genes: gva:HMPREF0424_0471

14. 3-PGK, EC 2.7.2.3
   ATP + 3-Phosphoglycerate <=> 1,3-Bisphospho-D-glycerate + ADP  (cytosol)
   Genes: dsd:GD606_04755 or gvg:HMPREF0421_20767

15. Alpha-D-Glucose-1-Phosphate Phosphohydrolase, EC 3.1.3.10
   H2O + Glucose-1-phosphate => Phosphate + ALPHA-D-GLUCOSE  (cytosol)
   Genes: gvh:HMPREF9231_1023

16. Polyphosphate:D-glucose 6-phosphotransferase, EC 2.7.1.63
   ALPHA-D-GLUCOSE => 6-O-phosphonato-alpha-D-glucopyranose  (cytosol)
   Genes: gva:HMPREF0424_0820

17. RXN-6182, EC 5.3.1.9
   6-O-phosphonato-alpha-D-glucopyranose <=> 6-O-phosphonato-beta-D-fructofuranose  (cytosol)
   Genes: gva:HMPREF0424_0343

18. ATP:alpha-D-glucose 6-phosphotransferase, EC 2.7.1.1, 2.7.1.2
   ATP + ALPHA-D-GLUCOSE <=> ADP + H+ + 6-O-phosphonato-alpha-D-glucopyranose  (cytosol)
   Genes: gvh:HMPREF9231_0053

19. ALCOHOL-DEHYDROG-RXN, EC 1.1.1.1, 1.1.1.71
   Ethanol + NAD <=> NADH + H+ + Acetaldehyde  (cytosol)
   Genes: gva:HMPREF0424_0254

Genes: gva:HMPREF0424_1043, gva:HMPREF0424_0343, gvg:HMPREF0421_20388, salx:SALLE_v1c03860, gva:HMPREF0424_0607, gva:HMPREF0424_0820, mib:UY43_C0001G0586, dch:SY84_00620, gvg:HMPREF0421_20538, bcho:BcFMB_06125, btp:D805_1366, gva:HMPREF0424_0114, gvh:HMPREF9231_0053, gva:HMPREF0424_0663, dsd:GD606_04755, gvg:HMPREF0421_20767, gvh:HMPREF9231_1023, gva:HMPREF0424_0907, tgy:X802_05030, gva:HMPREF0424_0662, gva:HMPREF0424_0471, gva:HMPREF0424_0254

Subsystem: Glycolysis / Gluconeogenesis